One subsystem of Skeletal Muscle ['T1(81439)'] (ACabbia/tissueModels-distance), a genome-scale metabolic model of an organism or community that the file does not name: 5 reactions and 4 genes.
The model file names no subsystems; reactions are grouped by the subsystem or pathway that their identifiers have in BiGG, VMH, KEGG or MetaCyc, so a group may be only a fragment of its pathway.

- ATP(4-) + CMP(2-) <-> ADP(3-) + CDP(3-) in the nucleus. cytidylate kinase (CMP),nuclear (EC 2.7.4.14, 2.7.4.25), encoded by HGNC:18170.
- ATP(4-) + 2'-deoxyuridine -> ADP(3-) + dUMP(2-) + proton in the mitochondrion. deoxyuridine kinase (ATP:Deoxyuridine), mitochondrial (EC 2.7.1.145, 2.7.1.21), encoded by HGNC:11831.
- dUTP + water -> dUMP(2-) + proton + diphosphate(3-) in the mitochondrion. dUTP diphosphatase (EC 3.6.1.-, 3.6.1.23, 3.6.1.9), encoded by HGNC:3078 or HGNC:6176.
- dUTP + water -> dUMP(2-) + proton + diphosphate(3-) in the nucleus. dUTP diphosphatase, nuclear (EC 3.6.1.-, 3.6.1.23, 3.6.1.9), encoded by HGNC:3078.
- ATP(4-) + thymidine -> ADP(3-) + dTMP(2-) + proton in the mitochondrion. thymidine kinase (ATP:thymidine) (EC 2.7.1.145, 2.7.1.21), encoded by HGNC:11831.

Genes: HGNC:18170, HGNC:11831, HGNC:3078, HGNC:6176

Subsystem: Pyrimidine metabolism